# De Novo Triacylglycerol Biosynthesis TG(a-21:0/16:0/a-25:0) (SMP0103147, PW104187)

Organism: Mus musculus
Category: Metabolic

## Description
A triglyceride (TG, triacylglycerol, TAG, or triacylglyceride) is an ester derived from glycerol and three fatty acids. Triglycerides are the main constituents of body fat in humans and other animals, as well as vegetable fat. They are also present in the blood to enable the bidirectional transference of adipose fat and blood glucose from the liver, and are a major component of human skin oils (Wikipedia). De novo biosynthesis of triglycerides is also known as the phosphatidic acid pathway, and it is mainly associated with the liver and adipose tissue. All membrane-localized enzymes are coloured dark green in the image. First, dihydroxyacetone phosphate (or glycerone phosphate) from glycolysis is used by the cytosolic enzyme glycerol-3-phosphate dehydrogenase [NAD(+)] to synthesize sn-glycerol 3-phosphate. Second, the mitochondrial outer membrane enzyme glycerol-3-phosphate acyltransferase esterifies an acyl-group to the sn-1 position of sn-glycerol 3-phosphate to form 1-acyl-sn-glycerol 3-phosphate (lysophosphatidic acid or LPA). The next three steps are localized to the endoplasmic reticulum membrane. The enzyme 1-acyl-sn-glycerol-3-phosphate acyltransferase converts LPA into phosphatidic acid (1,2-diacyl-sn-glycerol 3-phosphate) by esterifying an acyl-group to the sn-2 position of the glycerol backbone. Next, magnesium-dependent phosphatidate phosphatase catalyzes the conversion of phosphatidic acid into diacylglycerol. Last, the enzyme diacylglycerol O-acyltransferase synthesizes triacylglycerol from diacylglycerol and a fatty acyl-CoA.

## Proteins
Diacylglycerol O-acyltransferase 1 (Dgat1, Q9Z2A7); Glycerol-3-phosphate acyltransferase 1, mitochondrial (Gpam, Q61586); Phosphatidate phosphatase LPIN1 (Lpin1, Q91ZP3); 1-acyl-sn-glycerol-3-phosphate acyltransferase beta (Agpat2, Q8K3K7); Glycerol-3-phosphate dehydrogenase [NAD(+)], cytoplasmic (Gpd1, P13707)

## Metabolites
Anteisoheneicosanoyl-CoA; Anteisopentacosanoyl-CoA; Coenzyme A; DG(a-21:0/16:0/0:0); Dihydroxyacetone phosphate; Glycerol 3-phosphate; Hydrogen Ion; LPA(a-21:0/0:0); NAD; NADH; PA(a-21:0/16:0); Palmityl-CoA; Phosphate; TG(a-21:0/16:0/a-25:0); Water

## Steps
1. NADH + Dihydroxyacetone phosphate + Hydrogen Ion => NAD + Glycerol 3-phosphate; catalysed by Glycerol-3-phosphate dehydrogenase [NAD(+)], cytoplasmic (Gpd1)
2. Anteisoheneicosanoyl-CoA + Glycerol 3-phosphate => Coenzyme A + LPA(a-21:0/0:0); catalysed by Glycerol-3-phosphate acyltransferase 1, mitochondrial (Gpam)
3. Transport: LPA(a-21:0/0:0) [Mitochondrial Outer Membrane] => LPA(a-21:0/0:0) [Endoplasmic Reticulum Membrane]
4. Palmityl-CoA + LPA(a-21:0/0:0) => Coenzyme A + PA(a-21:0/16:0); catalysed by 1-acyl-sn-glycerol-3-phosphate acyltransferase beta (Agpat2)
5. Water + PA(a-21:0/16:0) => DG(a-21:0/16:0/0:0) + Phosphate; catalysed by Phosphatidate phosphatase LPIN1 (Lpin1)
6. DG(a-21:0/16:0/0:0) + Anteisopentacosanoyl-CoA => Coenzyme A + TG(a-21:0/16:0/a-25:0); catalysed by Diacylglycerol O-acyltransferase 1 (Dgat1)

## Linked pathways
Glycolysis via Dihydroxyacetone phosphate